One subsystem of Path2Models BMID000000141252, a genome-scale metabolic model of Clostridium novyi (strain NT): 7 reactions and 9 genes.
The model assigns no subsystems; reactions are grouped by the KEGG pathway of their KEGG reaction, so a group may be only a fragment of its pathway. Arrows are two-way because the pipeline did not curate directions.

1. L-Glutamate:ammonia ligase (ADP-forming), EC 6.3.1.2
   H(+) + L-glutamine zwitterion + ADP + phosphate <=> NH4(+) + ATP + L-glutamate  (intracellular)
   Genes: NT01CX_RS10895 or MetaCyc_GH98_2219_MONOMER

2. L-Glutamate:NADP+ oxidoreductase (transaminating), EC 1.4.1.13
   H(+) + 2-oxoglutarate + L-glutamine zwitterion + NADPH <=> NADP(+) + 2 L-glutamate  (intracellular)
   Genes: gltA or gdhA or NT01CX_RS09070 or MetaCyc_GH98_2030_MONOMER

3. L-glutamate:NAD+ oxidoreductase (transaminating), EC 1.4.1.14
   H(+) + NADH(2-) + 2-oxoglutarate + L-glutamine zwitterion <=> NAD(+) + 2 L-glutamate  (intracellular)
   Genes: gltA or gdhA or NT01CX_RS09070

4. L-Glutamate:NADP+ oxidoreductase (deaminating), EC 1.4.1.13, 1.4.1.2, 1.4.1.3, 1.4.1.4
   H2O + NADP(+) + L-glutamate <=> H(+) + NH4(+) + 2-oxoglutarate + NADPH  (intracellular)
   Genes: gdhA or NT01CX_RS09070 or gltA or MetaCyc_GH98_1665_MONOMER or MetaCyc_GH98_2030_MONOMER

5. L-glutamate:NAD+ oxidoreductase (deaminating), EC 1.4.1.2, 1.4.1.3, 1.4.1.4
   H2O + NAD(+) + L-glutamate <=> H(+) + NADH(2-) + NH4(+) + 2-oxoglutarate  (intracellular)
   Genes: gdhA or NT01CX_RS09070 or gltA or MetaCyc_GH98_1665_MONOMER

6. ammonia:NAD+ oxidoreductase, EC 1.7.1.10, 1.7.99.1
   2 H(+) + NADH(2-) + hydroxylamine <=> NH4(+) + H2O + NAD(+)  (intracellular)
   Genes: MetaCyc_GH98_2155_MONOMER

7. Nitrite reductase (NAD(P)H), EC 1.7.1.4
   5 H(+) + nitrite + 3 NADPH <=> NH4(+) + 2 H2O + 3 NADP(+)  (intracellular)
   Genes: MetaCyc_GH98_107_MONOMER

Genes: gltA, gdhA, NT01CX_RS09070, MetaCyc_GH98_2030_MONOMER, MetaCyc_GH98_1665_MONOMER, NT01CX_RS10895, MetaCyc_GH98_2219_MONOMER, MetaCyc_GH98_2155_MONOMER, MetaCyc_GH98_107_MONOMER

Subsystem: Nitrogen metabolism